A KEGG organism pathway
Organism: Buchnera aphidicola (Aphis glycines) (Prokaryotes > Bacteria > Enterobacteria > Buchnera)
Projected from a reference pathway through KEGG orthologs, so not all of it need apply to this organism.

Reaction sequence 1:
1) L-Aspartate => 4-Phospho-L-aspartate. ATP + L-Aspartate <=> ADP + 4-Phospho-L-aspartate (R00480, EC 2.7.2.4). Catalysed by bifunctional aspartokinase / homoserine dehydrogenase 1: thrA (IX46_01015).
2) 4-Phospho-L-aspartate => L-Aspartate 4-semialdehyde. L-Aspartate 4-semialdehyde + Orthophosphate + NADP+ <=> 4-Phospho-L-aspartate + NADPH + H+ (R02291, EC 1.2.1.11). Catalysed by aspartate-semialdehyde dehydrogenase: IX46_02315.
3) L-Aspartate 4-semialdehyde => (2S,4S)-4-Hydroxy-2,3,4,5-tetrahydrodipicolinate. L-Aspartate 4-semialdehyde + Pyruvate <=> (2S,4S)-4-Hydroxy-2,3,4,5-tetrahydrodipicolinate + H2O (R10147, EC 4.3.3.7). Catalysed by 4-hydroxy-tetrahydrodipicolinate synthase: IX46_00495.
4) (2S,4S)-4-Hydroxy-2,3,4,5-tetrahydrodipicolinate => 2,3,4,5-Tetrahydrodipicolinate. 2,3,4,5-Tetrahydrodipicolinate + NAD+ + H2O <=> (2S,4S)-4-Hydroxy-2,3,4,5-tetrahydrodipicolinate + NADH + H+ (R04198, EC 1.17.1.8). Catalysed by 4-hydroxy-tetrahydrodipicolinate reductase: IX46_00760. Alternatively: 2,3,4,5-Tetrahydrodipicolinate + NADP+ + H2O <=> (2S,4S)-4-Hydroxy-2,3,4,5-tetrahydrodipicolinate + NADPH + H+ (R04199, EC 1.17.1.8). Catalysed by 4-hydroxy-tetrahydrodipicolinate reductase: IX46_00760.
5) 2,3,4,5-Tetrahydrodipicolinate => N-Succinyl-2-L-amino-6-oxoheptanedioate. Succinyl-CoA + 2,3,4,5-Tetrahydrodipicolinate + H2O <=> CoA + N-Succinyl-2-L-amino-6-oxoheptanedioate (R04365, EC 2.3.1.117). Catalysed by 2,3,4,5-tetrahydropyridine-2,6-dicarboxylate N-succinyltransferase: dapD (IX46_01195).
6) N-Succinyl-2-L-amino-6-oxoheptanedioate <=> N-Succinyl-LL-2,6-diaminoheptanedioate. N-Succinyl-LL-2,6-diaminoheptanedioate + 2-Oxoglutarate <=> N-Succinyl-2-L-amino-6-oxoheptanedioate + L-Glutamate (R04475, EC 2.6.1.17). Catalysed by acetylornithine/N-succinyldiaminopimelate aminotransferase: IX46_02755.
7) N-Succinyl-LL-2,6-diaminoheptanedioate => LL-2,6-Diaminoheptanedioate. N-Succinyl-LL-2,6-diaminoheptanedioate + H2O <=> Succinate + LL-2,6-Diaminoheptanedioate (R02734, EC 3.5.1.18). Catalysed by succinyl-diaminopimelate desuccinylase: IX46_00485.
8) LL-2,6-Diaminoheptanedioate <=> meso-2,6-Diaminoheptanedioate (R02735, EC 5.1.1.7). Catalysed by diaminopimelate epimerase: dapF (IX46_03045).
9) meso-2,6-Diaminoheptanedioate => L-Lysine. meso-2,6-Diaminoheptanedioate <=> L-Lysine + CO2 (R00451, EC 4.1.1.20). Catalysed by diaminopimelate decarboxylase: IX46_02265.

Further reactions:
  L-Homoserine <=> L-Aspartate 4-semialdehyde. L-Homoserine + NAD+ <=> L-Aspartate 4-semialdehyde + NADH + H+ (R01773, EC 1.1.1.3). Catalysed by bifunctional aspartokinase / homoserine dehydrogenase 1: thrA.
  L-Homoserine <=> L-Aspartate 4-semialdehyde. L-Homoserine + NADP+ <=> L-Aspartate 4-semialdehyde + NADPH + H+ (R01775, EC 1.1.1.3). Catalysed by bifunctional aspartokinase / homoserine dehydrogenase 1: thrA.

The pathway described above: Lysine biosynthesis - Buchnera aphidicola (Aphis glycines)
KEGG pathway baph00300
Class: Metabolism > Amino acid metabolism

Modules complete in this genome:
  Lysine biosynthesis, succinyl-DAP pathway, aspartate => lysine (M00016)
